Cardiolipin Biosynthesis CL(10:0/i-14:0/a-17:0/i-18:0) (SMP0604174)

Organism: Rattus norvegicus
Category: Metabolite Pathway / Metabolic
Propagated by homology from SMP0181223

Summary
Cardiolipin (CL) is an important component of the inner mitochondrial membrane where it constitutes about 20% of the total lipid composition. It is essential for the optimal function of numerous enzymes that are involved in mitochondrial energy metabolism (Wikipedia). Cardiolipin biosynthesis occurs mainly in the mitochondria, but there also exists an alternative synthesis route for CDP-diacylglycerol that takes place in the endoplasmic reticulum. This second route may supplement this pathway. All membrane-localized enzymes are coloured dark green in the image. First, dihydroxyacetone phosphate (or glycerone phosphate) from glycolysis is used by the cytosolic enzyme glycerol-3-phosphate dehydrogenase [NAD(+)] to synthesize sn-glycerol 3-phosphate. Second, the mitochondrial outer membrane enzyme glycerol-3-phosphate acyltransferase esterifies an acyl-group to the sn-1 position of sn-glycerol 3-phosphate to form 1-acyl-sn-glycerol 3-phosphate (lysophosphatidic acid or LPA). Third, the enzyme 1-acyl-sn-glycerol-3-phosphate acyltransferase converts LPA into phosphatidic acid (PA or 1,2-diacyl-sn-glycerol 3-phosphate) by esterifying an acyl-group to the sn-2 position of the glycerol backbone. PA is then transferred to the inner mitochondrial membrane to continue cardiolipin synthesis. Fourth, magnesium-dependent phosphatidate cytidylyltransferase catalyzes the conversion of PA into CDP-diacylglycerol. Fifth, CDP-diacylglycerol--glycerol-3-phosphate 3-phosphatidyltransferase synthesizes phosphatidylglycerophosphate (PGP). Sixth, phosphatidylglycerophosphatase and protein-tyrosine phosphatase dephosphorylates PGP to form phosphatidylglycerol (PG). Last, cardiolipin synthase catalyzes the synthesis of cardiolipin by transferring a phosphatidyl group from a second CDP-diacylglycerol to PG. It requires a divalent metal cation cofactor.

References
PMID 15057822, PMID 22673903, PMID 15489334, PMID 15632090